Fatty Acid Metabolism in Bacillus licheniformis DSM 13 ATCC 14580 ATCC 14580 DSM 13
Subsystem of EMBL GEMs Bacillus licheniformis DSM 13 ATCC 14580 ATCC 14580 DSM 13, a genome-scale metabolic model of Bacillus licheniformis DSM 13 ATCC 14580 ATCC 14580 DSM 13. It holds 4 reactions.
The model file names no subsystems; reactions are grouped by the subsystem or pathway that their identifiers have in BiGG, VMH, KEGG or MetaCyc, so a group may be only a fragment of its pathway.

1. Fatty acid oxidation (tetradecanoate)
   ATP + 7 CoA + 6 FAD + 6 H2O + 6 NAD+ + Tetradecanoate (n-C14:0) -> 7 Acetyl-CoA + AMP + 6 FADH2 + 6 H+ + 6 NADH + Diphosphate  (cytosol)

2. FAO10
   ATP + 9 CoA + 7 FAD + 8 H2O + 8 NAD+ + Octadecenoate (n-C18:1) -> 9 Acetyl-CoA + AMP + 7 FADH2 + 8 H+ + 8 NADH + Diphosphate  (cytosol)

3. Fatty acid oxidation (n-C16:0)
   ATP + 8 CoA + 7 FAD + 7 H2O + Hexadecanoate (n-C16:0) + 7 NAD+ -> 8 Acetyl-CoA + AMP + 7 FADH2 + 7 H+ + 7 NADH + Diphosphate  (cytosol)

4. Fatty acid oxidation (octadecanoate)
   ATP + 9 CoA + 8 FAD + 8 H2O + 8 NAD+ + Octadecanoate (n-C18:0) -> 9 Acetyl-CoA + AMP + 8 FADH2 + 8 H+ + 8 NADH + Diphosphate  (cytosol)